One subsystem of C3M10 (sirno/niche_expansion_data), a genome-scale metabolic model of an organism or community that the file does not name: 5 reactions and 9 genes.
The model file names no subsystems; reactions are grouped by the subsystem or pathway that their identifiers have in BiGG, VMH, KEGG or MetaCyc, so a group may be only a fragment of its pathway.

- Acetyl-CoA + Glyoxylate + H2O -> Coenzyme A + H+ + L-Malate in the cytosol. Malate synthase (EC 2.3.3.9), encoded by SEED_fig_6666666_304727_peg_1875.
- L-Malate + Nicotinamide adenine dinucleotide phosphate -> CO2 + Nicotinamide adenine dinucleotide phosphate - reduced + Pyruvate in the cytosol. Malic enzyme (NADP) (EC 1.1.1.40), encoded by SEED_fig_6666666_304727_peg_4556 or SEED_fig_6666666_304727_peg_801.
- H2O + Diphosphate -> H+ + 2 Phosphate in the cytosol. Inorganic diphosphatase (EC 3.6.1.1), encoded by SEED_fig_6666666_304727_peg_1492 or SEED_fig_6666666_304727_peg_230 or SEED_fig_6666666_304727_peg_3081 or SEED_fig_6666666_304727_peg_3869 or SEED_fig_6666666_304727_peg_448.
- H2O + Inorganic triphosphate -> H+ + Phosphate + Diphosphate in the cytosol. Inorganic triphosphatase (EC 3.6.1.25), encoded by SEED_fig_6666666_304727_peg_1492 or SEED_fig_6666666_304727_peg_3081 or SEED_fig_6666666_304727_peg_3869.
- ATP + Oxaloacetate -> ADP + CO2 + Phosphoenolpyruvate in the cytosol. Phosphoenolpyruvate carboxykinase (EC 4.1.1.49), encoded by SEED_fig_6666666_304727_peg_1052.

Subsystem: Anaplerotic Reactions